One subsystem of SRR9220259.asm1 (Gibbons-Lab/2021_microbiome_course_data), a genome-scale metabolic model of an organism or community that the file does not name: 13 reactions and 17 genes.
The model file names no subsystems; reactions are grouped by the subsystem or pathway that their identifiers have in BiGG, VMH, KEGG or MetaCyc, so a group may be only a fragment of its pathway.

1. L-arginine transport via ABC system, EC 3.6.3.21
   L-Arginine [extracellular space] + ATP [cytosol] + H2O [cytosol] => ADP [cytosol] + L-Arginine [cytosol] + H+ [cytosol] + Phosphate [cytosol]
   Genes: k141_190_73 or k141_195_176 or k141_202_14 or k141_202_15 or (k141_190_72 and k141_190_73) or (k141_190_71 and k141_190_73 and k141_202_14)
   Rhea 29879, 29880; MetaNetX MNXR95952

2. L-asparagine transport via ABC system
   L-Asparagine [extracellular space] + ATP [cytosol] + H2O [cytosol] => ADP [cytosol] + L-Asparagine [cytosol] + H+ [cytosol] + Phosphate [cytosol]
   Genes: k141_190_73 or k141_195_176 or k141_202_14 or k141_202_15
   MetaNetX MNXR96065

3. Glycine transport via ABC system
   ATP [cytosol] + Glycine [extracellular space] + H2O [cytosol] => ADP [cytosol] + Glycine [cytosol] + H+ [cytosol] + Phosphate [cytosol]
   Genes: k141_190_73 or k141_195_176 or k141_202_14 or k141_202_15
   MetaNetX MNXR100367

4. L-lysine transport via ABC system, EC 3.6.3.21
   ATP [cytosol] + H2O [cytosol] + L-Lysine [extracellular space] => ADP [cytosol] + H+ [cytosol] + L-Lysine [cytosol] + Phosphate [cytosol]
   Genes: k141_190_73 or k141_195_176 or k141_202_14 or k141_202_15
   Rhea 29887, 29888; MetaNetX MNXR101265

5. NAabc
   ATP [cytosol] + H2O [cytosol] + Sodium [extracellular space] => ADP [cytosol] + H+ [cytosol] + Sodium [cytosol] + Phosphate [cytosol]
   Genes: k141_190_87

6. NO3abc
   ATP [cytosol] + H2O [cytosol] + Nitrate [extracellular space] => ADP [cytosol] + H+ [cytosol] + Nitrate [cytosol] + Phosphate [cytosol]
   Genes: k141_195_176 or k141_197_21

7. PHEabc
   ATP [cytosol] + H2O [cytosol] + L-Phenylalanine [extracellular space] => ADP [cytosol] + H+ [cytosol] + L-Phenylalanine [cytosol] + Phosphate [cytosol]
   Genes: k141_190_73 or k141_195_176 or k141_202_14 or k141_202_15

8. PPATabc
   ATP [cytosol] + H2O [cytosol] + Phosphonate [extracellular space] => ADP [cytosol] + H+ [cytosol] + Phosphate [cytosol] + Phosphonate [cytosol]
   Genes: k141_35_103 or k141_35_104

9. Raffinose transport via ABC system (import)
   ATP [cytosol] + H2O [cytosol] + Raffinose [extracellular space] => ADP [cytosol] + H+ [cytosol] + Phosphate [cytosol] + Raffinose [cytosol]
   Genes: k141_209_10 and k141_209_8 and k141_209_9
   MetaNetX MNXR103417

10. L-serine transport via ABC system
   ATP [cytosol] + H2O [cytosol] + L-Serine [extracellular space] => ADP [cytosol] + H+ [cytosol] + Phosphate [cytosol] + L-Serine [cytosol]
   Genes: k141_190_73 or k141_195_176 or k141_202_14 or k141_202_15
   MetaNetX MNXR104351

11. L-threonine transport via ABC system
   ATP [cytosol] + H2O [cytosol] + L-Threonine [extracellular space] => ADP [cytosol] + H+ [cytosol] + Phosphate [cytosol] + L-Threonine [cytosol]
   Genes: k141_190_73 or k141_195_176 or k141_202_14 or k141_202_15 or (k141_124_113 and k141_124_114 and k141_124_115 and k141_124_116)
   MetaNetX MNXR104849

12. TRPabc
   ATP [cytosol] + H2O [cytosol] + L-Tryptophan [extracellular space] => ADP [cytosol] + H+ [cytosol] + Phosphate [cytosol] + L-Tryptophan [cytosol]
   Genes: k141_190_73 or k141_195_176 or k141_202_14 or k141_202_15

13. TYRabc
   ATP [cytosol] + H2O [cytosol] + L-Tyrosine [extracellular space] => ADP [cytosol] + H+ [cytosol] + Phosphate [cytosol] + L-Tyrosine [cytosol]
   Genes: k141_190_73 or k141_195_176 or k141_202_14 or k141_202_15

Subsystem: ATP-driven transport